iYL1228 strain model KP12783: Methylglyoxal Metabolism
Organism: Klebsiella pneumoniae strain KP12783
5 reactions and 8 genes.

reaction | equation | compartment | EC | gene rule | PMID
Methylglyoxal synthase | Dihydroxyacetone phosphate => Methylglyoxal + Phosphate | cytosol | 4.2.3.3 | mgsA [KPN_00992] | -
Aldose reductase (methylglyoxal) | H+ + Methylglyoxal + Nicotinamide adenine dinucleotide phosphate - reduced => Acetol cytosol + Nicotinamide adenine dinucleotide phosphate | cytosol | 1.1.1, 1.1.1.- | yeaE [KPN_01195] or yghZ [KPN_02741] or dkgB [KPN_00221] or dkgA [KPN_03432] | -
D-Lactaldehyde:NAD+ 1-oxidoreductase | H+ + Methylglyoxal + Nicotinamide adenine dinucleotide - reduced => D-Lactaldehyde + Nicotinamide adenine dinucleotide | cytosol | 1.1.1.78, 1.1.1.79 | gldA [KPN_04241] | -
Lactoylglutathione lyase | Reduced glutathione + Methylglyoxal => (R)-S-Lactoylglutathione | cytosol | 4.4.1.5 | gloA [KPN_01990] | -
Hydroxyacylglutathione hydrolase | H2O + (R)-S-Lactoylglutathione => Reduced glutathione + H+ + D-Lactate | cytosol | 3.1.2.6 | gloB [KPN_00227] | -

Genes: yeaE, yghZ, dkgB, dkgA, gloB, gldA, gloA, mgsA